A KEGG organism pathway
Organism: Corynebacterium appendicis (Prokaryotes > Bacteria > Actinomycetota > Corynebacterium)
Projected from a reference pathway through KEGG orthologs, so not all of it need apply to this organism.

## Reaction sequence 1
1. beta-D-Glucose 6-phosphate <=> D-Glucono-1,5-lactone 6-phosphate. beta-D-Glucose 6-phosphate + NADP+ <=> D-Glucono-1,5-lactone 6-phosphate + NADPH + H+ (R02736, EC 1.1.1.363, 1.1.1.49). Catalysed by glucose-6-phosphate 1-dehydrogenase: zwf (CAPP_06275). Alternatively: beta-D-Glucose 6-phosphate + NAD+ <=> D-Glucono-1,5-lactone 6-phosphate + NADH + H+ (R10907, EC 1.1.1.363). Catalysed by glucose-6-phosphate 1-dehydrogenase: zwf.
2. D-Glucono-1,5-lactone 6-phosphate <=> 6-Phospho-D-gluconate. D-Glucono-1,5-lactone 6-phosphate + H2O <=> 6-Phospho-D-gluconate (R02035, EC 3.1.1.31). Catalysed by 6-phosphogluconolactonase: pgl (CAPP_06285).
3. 6-Phospho-D-gluconate <=> D-Ribulose 5-phosphate. 6-Phospho-D-gluconate + NADP+ <=> D-Ribulose 5-phosphate + CO2 + NADPH + H+ (R01528, EC 1.1.1.44). Catalysed by 6-phosphogluconate dehydrogenase: gndA (CAPP_05870). Alternatively: 6-Phospho-D-gluconate + NAD+ <=> D-Ribulose 5-phosphate + CO2 + NADH + H+ (R10221, EC 1.1.1.343). Catalysed by 6-phosphogluconate dehydrogenase: gndA.
4. D-Ribulose 5-phosphate <=> D-Xylulose 5-phosphate (R01529, EC 5.1.3.1). Catalysed by ribulose-phosphate 3-epimerase: rpe (CAPP_06370).
5. From the product of step 3: D-Ribulose 5-phosphate <=> D-Ribose 5-phosphate. D-Ribose 5-phosphate <=> D-Ribulose 5-phosphate (R01056, EC 5.3.1.6). Catalysed by ribose 5-phosphate isomerase B: rpiB (CAPP_09050).
6. D-Ribose 5-phosphate + D-Xylulose 5-phosphate <=> Sedoheptulose 7-phosphate + D-Glyceraldehyde 3-phosphate. Sedoheptulose 7-phosphate + D-Glyceraldehyde 3-phosphate <=> D-Ribose 5-phosphate + D-Xylulose 5-phosphate (R01641, EC 2.2.1.1). Catalysed by transketolase: tkt (CAPP_06265).
7. Sedoheptulose 7-phosphate + D-Glyceraldehyde 3-phosphate <=> D-Erythrose 4-phosphate + D-Fructose 6-phosphate (R08575, EC 2.2.1.2). Catalysed by transaldolase: tal (CAPP_06270).
8. D-Erythrose 4-phosphate + D-Xylulose 5-phosphate <=> D-Fructose 6-phosphate + D-Glyceraldehyde 3-phosphate. D-Fructose 6-phosphate + D-Glyceraldehyde 3-phosphate <=> D-Erythrose 4-phosphate + D-Xylulose 5-phosphate (R01067, EC 2.2.1.1). Catalysed by transketolase: tkt.
9. D-Fructose 6-phosphate <=> alpha-D-Glucose 6-phosphate. alpha-D-Glucose 6-phosphate <=> D-Fructose 6-phosphate (R13199, EC 5.3.1.9). Catalysed by glucose-6-phosphate isomerase: pgi (CAPP_03390).
10. alpha-D-Glucose 6-phosphate <=> beta-D-Glucose 6-phosphate (R02739, EC 5.3.1.9). Catalysed by glucose-6-phosphate isomerase: pgi.

## Reaction sequence 2 (genes listed for only part of it)
1. Oxaloacetate + Propanoyl-CoA <=> 2-Methylcitrate. 2-Methylcitrate + CoA <=> Propanoyl-CoA + Oxaloacetate + H2O (R00931, EC 2.3.3.5). Catalysed by 2-methylcitrate synthase: prpC2 (CAPP_02170).
2. 2-Methylcitrate <=> 2-Methyl-trans-aconitate. Reaction R11263. No gene is listed for this step.
3. 2-Methyl-trans-aconitate <=> (Z)-But-2-ene-1,2,3-tricarboxylate. Reaction R11264. No gene is listed for this step.
- Alternative to steps 2-3: 2-Methylcitrate <=> (Z)-But-2-ene-1,2,3-tricarboxylate. 2-Methylcitrate <=> (Z)-But-2-ene-1,2,3-tricarboxylate + H2O (R04424, EC 4.2.1.79). Catalysed by 2-methylcitrate dehydratase: prpD (CAPP_02165).
4. (Z)-But-2-ene-1,2,3-tricarboxylate <=> (2S,3R)-3-Hydroxybutane-1,2,3-tricarboxylate. (2S,3R)-3-Hydroxybutane-1,2,3-tricarboxylate <=> (Z)-But-2-ene-1,2,3-tricarboxylate + H2O (R04425, EC 4.2.1.99). Catalysed by aconitate hydratase A / 2-methylisocitrate dehydratase: acn (CAPP_06150).
5. (2S,3R)-3-Hydroxybutane-1,2,3-tricarboxylate <=> Succinate. (2S,3R)-3-Hydroxybutane-1,2,3-tricarboxylate <=> Pyruvate + Succinate (R00409, EC 4.1.3.30). Catalysed by isocitrate/methylisocitrate lyase: aceA (CAPP_10960).
6. Succinate <=> Fumarate. Quinone + Succinate <=> Hydroquinone + Fumarate (R02164, EC 1.3.5.1). Catalysed by succinate dehydrogenase flavoprotein subunit: frdA (CAPP_01015); succinate dehydrogenase iron-sulfur subunit: frdB (CAPP_01020); succinate dehydrogenase cytochrome b subunit: CAPP_01010.
7. Fumarate <=> (S)-Malate. (S)-Malate <=> Fumarate + H2O (R01082, EC 4.2.1.2). Catalysed by fumarate hydratase, class II: fumC (CAPP_03965).
8. (S)-Malate <=> Oxaloacetate. (S)-Malate + NAD+ <=> Oxaloacetate + NADH + H+ (R00342, EC 1.1.1.37). Catalysed by malate dehydrogenase: mdh (CAPP_08930). Alternatively: (S)-Malate + Quinone <=> Oxaloacetate + Hydroquinone (R00361, EC 1.1.5.4). Catalysed by malate dehydrogenase (quinone): mqo (CAPP_07340).

## Reaction sequence 3
1. Acetyl-CoA <=> Acetyl phosphate. Acetyl-CoA + Orthophosphate <=> CoA + Acetyl phosphate (R00230, EC 2.3.1.8). Catalysed by phosphate acetyltransferase: pta (CAPP_10090).
2. Acetyl phosphate <=> Acetate. ATP + Acetate <=> ADP + Acetyl phosphate (R00315, EC 2.7.2.1). Catalysed by acetate kinase: ackA (CAPP_10085).

## Reaction sequence 4 (genes listed for only part of it)
1. CO2 + D-Ribulose 1,5-bisphosphate <=> 3-Phospho-D-glycerate. Reaction R00024. No gene is listed for this step.
2. 3-Phospho-D-glycerate <=> 3-Phospho-D-glyceroyl phosphate. ATP + 3-Phospho-D-glycerate <=> ADP + 3-Phospho-D-glyceroyl phosphate (R01512, EC 2.7.2.3). Catalysed by phosphoglycerate kinase: pgk (CAPP_06315).
3. 3-Phospho-D-glyceroyl phosphate <=> D-Glyceraldehyde 3-phosphate. D-Glyceraldehyde 3-phosphate + Orthophosphate + NAD+ <=> 3-Phospho-D-glyceroyl phosphate + NADH + H+ (R01061, EC 1.2.1.12, 1.2.1.59). Catalysed by glyceraldehyde 3-phosphate dehydrogenase (phosphorylating): gapA (CAPP_03655), gap (CAPP_06320); glyceraldehyde-3-phosphate dehydrogenase (NAD(P)+) (phosphorylating): CAPP_04065. Alternatively: D-Glyceraldehyde 3-phosphate + Orthophosphate + NADP+ <=> 3-Phospho-D-glyceroyl phosphate + NADPH + H+ (R01063, EC 1.2.1.59). Catalysed by glyceraldehyde-3-phosphate dehydrogenase (NAD(P)+) (phosphorylating): CAPP_04065.
4. D-Glyceraldehyde 3-phosphate <=> Glycerone phosphate (R01015, EC 5.3.1.1). Catalysed by triosephosphate isomerase (TIM): tpiA (CAPP_06310).
5. D-Glyceraldehyde 3-phosphate + Glycerone phosphate <=> D-Fructose 1,6-bisphosphate. D-Fructose 1,6-bisphosphate <=> Glycerone phosphate + D-Glyceraldehyde 3-phosphate (R01068, EC 4.1.2.13). Catalysed by fructose-bisphosphate aldolase, class I: fda (CAPP_04070); fructose-bisphosphate aldolase, class II: fba (CAPP_10165).
6. D-Fructose 1,6-bisphosphate <=> D-Fructose 6-phosphate. D-Fructose 1,6-bisphosphate + H2O <=> D-Fructose 6-phosphate + Orthophosphate (R00762, EC 3.1.3.11). Catalysed by fructose-1,6-bisphosphatase II: glpX (CAPP_03970).
7. D-Fructose 6-phosphate + D-Glyceraldehyde 3-phosphate <=> D-Erythrose 4-phosphate + D-Xylulose 5-phosphate. Reaction R01067 (tkt), as in step 8 of reaction sequence 1.
8. D-Erythrose 4-phosphate + Glycerone phosphate <=> Sedoheptulose 1,7-bisphosphate. Sedoheptulose 1,7-bisphosphate <=> Glycerone phosphate + D-Erythrose 4-phosphate (R01829, EC 4.1.2.13). Catalysed by fructose-bisphosphate aldolase, class I: fda; fructose-bisphosphate aldolase, class II: fba.
9. From the product of step 7: D-Erythrose 4-phosphate + D-Fructose 6-phosphate <=> Sedoheptulose 7-phosphate + D-Glyceraldehyde 3-phosphate. Reaction R08575 (tal), as in step 7 of reaction sequence 1.
10. From the product of step 8: Sedoheptulose 1,7-bisphosphate <=> Sedoheptulose 7-phosphate. Reaction R01845. No gene is listed for this step.
11. Sedoheptulose 7-phosphate + D-Glyceraldehyde 3-phosphate <=> D-Ribose 5-phosphate + D-Xylulose 5-phosphate. Reaction R01641 (tkt), as in step 6 of reaction sequence 1.
12. D-Ribose 5-phosphate <=> D-Ribulose 5-phosphate. Reaction R01056 (rpiB), as in step 5 of reaction sequence 1.
13. From the product of step 11: D-Xylulose 5-phosphate <=> D-Ribulose 5-phosphate. Reaction R01529 (rpe), as in step 4 of reaction sequence 1.
14. D-Ribulose 5-phosphate <=> D-Ribulose 1,5-bisphosphate. Reaction R01523. No gene is listed for this step.

## Reaction sequence 5 (genes listed for only part of it)
1. L-Aspartate <=> 4-Phospho-L-aspartate. ATP + L-Aspartate <=> ADP + 4-Phospho-L-aspartate (R00480, EC 2.7.2.4). Catalysed by aspartate kinase: lysC (CAPP_00660).
2. 4-Phospho-L-aspartate <=> L-Aspartate 4-semialdehyde. L-Aspartate 4-semialdehyde + Orthophosphate + NADP+ <=> 4-Phospho-L-aspartate + NADPH + H+ (R02291, EC 1.2.1.11). Catalysed by aspartate-semialdehyde dehydrogenase: asd (CAPP_00665).
3. L-Aspartate 4-semialdehyde <=> L-2,4-Diaminobutanoate. Reaction R06977. No gene is listed for this step.
4. L-2,4-Diaminobutanoate <=> N(gamma)-Acetyldiaminobutyrate. Reaction R06978. No gene is listed for this step.
5. N(gamma)-Acetyldiaminobutyrate <=> Ectoine. N(gamma)-Acetyldiaminobutyrate <=> H2O + Ectoine (R06979, EC 4.2.1.108). Catalysed by L-ectoine synthase: ectC (CAPP_02885).

## Reaction sequence 6 (genes listed for only part of it)
1. Sulfate <=> Adenylyl sulfate. ATP + Sulfate <=> Diphosphate + Adenylyl sulfate (R00529, EC 2.7.7.4). Catalysed by sulfate adenylyltransferase subunit 1: cysNC (CAPP_10325); sulfate adenylyltransferase subunit 2: cysD (CAPP_10330).
2. Adenylyl sulfate <=> 3'-Phosphoadenylyl sulfate. Reaction R00509. No gene is listed for this step.
3. 3'-Phosphoadenylyl sulfate <=> Sulfite. Thioredoxin + 3'-Phosphoadenylyl sulfate <=> Thioredoxin disulfide + Sulfite + Adenosine 3',5'-bisphosphate (R02021, EC 1.8.4.8). Catalysed by phosphoadenosine phosphosulfate reductase: cysH (CAPP_10335).
4. Sulfite <=> Hydrogen sulfide. Hydrogen sulfide + 6 Oxidized ferredoxin + 3 H2O <=> Sulfite + 6 Reduced ferredoxin + 6 H+ (R00859, EC 1.8.7.1). Catalysed by sulfite reductase (ferredoxin): sir (CAPP_10345).

## Further reactions
- Acetyl-CoA <=> Malonyl-CoA. ATP + Acetyl-CoA + HCO3- <=> ADP + Orthophosphate + Malonyl-CoA (R00742, EC 6.4.1.2). Catalysed by acetyl-CoA/propionyl-CoA/long-chain acyl-CoA carboxylase, biotin carboxylase, biotin carboxyl carrier protein: accC (CAPP_02205).
- Propanoyl-CoA <=> (S)-Methylmalonyl-CoA. ATP + Propanoyl-CoA + HCO3- <=> ADP + Orthophosphate + (S)-Methylmalonyl-CoA (R01859, EC 6.4.1.3). Catalysed by acetyl-CoA/propionyl-CoA/long-chain acyl-CoA carboxylase, biotin carboxylase, biotin carboxyl carrier protein: accC; propionyl-CoA/long-chain acyl-CoA carboxylase carboxyl transferase subunit: accD1 (CAPP_02265); acyl-CoA carboxylase epsilon subunit: CAPP_02260.
- (S)-3-Hydroxybutanoyl-CoA <=> Acetoacetyl-CoA. (S)-3-Hydroxybutanoyl-CoA + NAD+ <=> Acetoacetyl-CoA + NADH + H+ (R01975, EC 1.1.1.35). Catalysed by 3-hydroxyacyl-CoA dehydrogenase: fadN (CAPP_08905).
- Acetoacetyl-CoA <=> Acetyl-CoA. 2 Acetyl-CoA <=> CoA + Acetoacetyl-CoA (R00238, EC 2.3.1.9). Catalysed by acetyl-CoA C-acetyltransferase: fadI (CAPP_08130), bktB (CAPP_08910).
- Pyruvate <=> Oxaloacetate. ATP + Pyruvate + HCO3- <=> ADP + Orthophosphate + Oxaloacetate (R00344, EC 6.4.1.1). Catalysed by pyruvate carboxylase: cfiB (CAPP_02175).
- 2-Oxoglutarate <=> Isocitrate. Isocitrate + NADP+ <=> 2-Oxoglutarate + CO2 + NADPH + H+ (R00267, EC 1.1.1.42). Catalysed by isocitrate dehydrogenase: icd (CAPP_02085).
- Isocitrate <=> cis-Aconitate. Isocitrate <=> cis-Aconitate + H2O (R01900, EC 4.2.1.3). Catalysed by aconitate hydratase A / 2-methylisocitrate dehydratase: acn.
- cis-Aconitate <=> Citrate. Citrate <=> cis-Aconitate + H2O (R01325, EC 4.2.1.3). Catalysed by aconitate hydratase A / 2-methylisocitrate dehydratase: acn.
- Oxaloacetate + Acetyl-CoA <=> Citrate. Citrate + CoA <=> Acetyl-CoA + H2O + Oxaloacetate (R00351, EC 2.3.3.1, 2.3.3.5). Catalysed by citrate synthase: gltA2 (CAPP_03150); 2-methylcitrate synthase: prpC2.
- Isocitrate <=> Oxalosuccinate. Isocitrate + NADP+ <=> Oxalosuccinate + NADPH + H+ (R01899, EC 1.1.1.42). Catalysed by isocitrate dehydrogenase: icd.
- Oxalosuccinate <=> 2-Oxoglutarate. Oxalosuccinate <=> 2-Oxoglutarate + CO2 (R00268, EC 1.1.1.42). Catalysed by isocitrate dehydrogenase: icd.
- 2-Oxoglutarate <=> L-Glutamate. L-Glutamate + NADP+ + H2O <=> 2-Oxoglutarate + Ammonia + NADPH + H+ (R00248, EC 1.4.1.4). Catalysed by glutamate dehydrogenase (NADP+): gdhA (CAPP_07585).
- 5-Oxopentanoate <=> Glutarate. 5-Oxopentanoate + NAD+ + H2O <=> Glutarate + NADH + H+ (R02401, EC 1.2.1.20). Catalysed by succinate-semialdehyde dehydrogenase / glutarate-semialdehyde dehydrogenase: gabD1 (CAPP_00185), gabD2 (CAPP_00260).
- Glutaryl-CoA <=> Crotonoyl-CoA. Glutaryl-CoA + Electron-transferring flavoprotein <=> Crotonoyl-CoA + Reduced electron-transferring flavoprotein + CO2 (R02488, EC 1.3.8.6). Catalysed by glutaryl-CoA dehydrogenase: mmgC (CAPP_08890), acdA (CAPP_08895).
- Glycine <=> L-Serine. 5,10-Methylenetetrahydrofolate + Glycine + H2O <=> Tetrahydrofolate + L-Serine (R00945, EC 2.1.2.1). Catalysed by glycine hydroxymethyltransferase: glyA1 (CAPP_03930).
- D-Glycerate <=> 2-Phospho-D-glycerate. D-Glycerate + ATP <=> 2-Phospho-D-glycerate + ADP (R08572, EC 2.7.1.165). Catalysed by glycerate 2-kinase: garK (CAPP_07590).
- 2-Phospho-D-glycerate <=> Phosphoenolpyruvate. 2-Phospho-D-glycerate <=> Phosphoenolpyruvate + H2O (R00658, EC 4.2.1.11). Catalysed by enolase 1/2/3: eno (CAPP_08395).
- Formate + Tetrahydrofolate <=> 10-Formyltetrahydrofolate. Tetrahydrofolate + Formate + ATP <=> ADP + Orthophosphate + 10-Formyltetrahydrofolate (R00943, EC 6.3.4.3). Catalysed by formate--tetrahydrofolate ligase: fhs (CAPP_06030).
- 10-Formyltetrahydrofolate <=> 5,10-Methenyltetrahydrofolate. 5,10-Methenyltetrahydrofolate + H2O <=> 10-Formyltetrahydrofolate + H+ (R01655, EC 3.5.4.9). Catalysed by methylenetetrahydrofolate dehydrogenase (NADP+) / methenyltetrahydrofolate cyclohydrolase: folD1 (CAPP_02030).
- 5,10-Methenyltetrahydrofolate <=> 5,10-Methylenetetrahydrofolate. 5,10-Methylenetetrahydrofolate + NADP+ <=> 5,10-Methenyltetrahydrofolate + NADPH (R01220, EC 1.5.1.5). Catalysed by methylenetetrahydrofolate dehydrogenase (NADP+) / methenyltetrahydrofolate cyclohydrolase: folD1.
- 5,10-Methylenetetrahydrofolate <=> 5-Methyltetrahydrofolate. 5-Methyltetrahydrofolate + NAD+ <=> 5,10-Methylenetetrahydrofolate + NADH + H+ (R07168, EC 1.5.1.54). Catalysed by methylenetetrahydrofolate reductase (NADH): metF (CAPP_00150).
- (2R)-3-Sulfolactate <=> 3-Sulfopyruvate. (2R)-3-Sulfolactate + NAD+ <=> 3-Sulfopyruvate + NADH + H+ (R07136, EC 1.1.1.37). Catalysed by malate dehydrogenase: mdh.
- D-Fructose 6-phosphate <=> D-Fructose 1,6-bisphosphate. ATP + D-Fructose 6-phosphate <=> ADP + D-Fructose 1,6-bisphosphate (R00756, EC 2.7.1.11). Catalysed by ATP-dependent phosphofructokinase / diphosphate-dependent phosphofructokinase: pfkA (CAPP_05090).
- 2-Oxo-2,3-dihydrofuran-5-acetate <=> 3-Oxoadipate. 2-Oxo-2,3-dihydrofuran-5-acetate + H2O <=> 3-Oxoadipate (R02991, EC 3.1.1.24). Catalysed by 3-oxoadipate enol-lactonase: catD (CAPP_08945).
- Acetaldehyde <=> Acetate. Acetaldehyde + NADP+ + H2O <=> Acetate + NADPH + H+ (R00711, EC 1.2.1.-). Catalysed by aldehyde dehydrogenase: thcA (CAPP_10215).
- (S)-Malate <=> Glyoxylate. (S)-Malate + CoA <=> Acetyl-CoA + H2O + Glyoxylate (R00472, EC 2.3.3.9). Catalysed by malate synthase: glcB (CAPP_10955).
- Pyruvate <=> Phosphoenolpyruvate. ATP + Pyruvate <=> ADP + Phosphoenolpyruvate (R00200, EC 2.7.1.40). Catalysed by pyruvate kinase: pyk (CAPP_07645).
- Pyruvate <=> Acetyl-CoA. Pyruvate + CoA + NAD+ <=> Acetyl-CoA + CO2 + NADH + H+ (R00209, EC 1.2.1.104). Catalysed by pyruvate dehydrogenase E1 component: aceE (CAPP_08325); dihydrolipoyl dehydrogenase: lpd (CAPP_00995); pyruvate dehydrogenase E2 component (dihydrolipoyllysine-residue acetyltransferase): aceF (CAPP_08090).
- Succinate semialdehyde <=> Succinate. Succinate semialdehyde + NAD+ + H2O <=> Succinate + NADH + H+ (R00713, EC 1.2.1.16). Catalysed by succinate-semialdehyde dehydrogenase / glutarate-semialdehyde dehydrogenase: gabD1, gabD2.
- Succinate semialdehyde <=> Succinate. Succinate semialdehyde + NADP+ + H2O <=> Succinate + NADPH + H+ (R00714, EC 1.2.1.16, 1.2.1.79). Catalysed by succinate-semialdehyde dehydrogenase / glutarate-semialdehyde dehydrogenase: gabD1, gabD2.
- Oxaloacetate <=> Phosphoenolpyruvate. GTP + Oxaloacetate <=> GDP + Phosphoenolpyruvate + CO2 (R00431, EC 4.1.1.32). Catalysed by phosphoenolpyruvate carboxykinase (GTP): pckG (CAPP_10475).
- Oxaloacetate <=> Phosphoenolpyruvate. ITP + Oxaloacetate <=> IDP + Phosphoenolpyruvate + CO2 (R00726, EC 4.1.1.32). Catalysed by phosphoenolpyruvate carboxykinase (GTP): pckG.
- 2-Oxoglutarate <=> Succinyl-CoA. 2-Oxoglutarate + CoA + NAD+ <=> Succinyl-CoA + CO2 + NADH + H+ (R08549, EC 1.2.1.105). Catalysed by dihydrolipoyl dehydrogenase: lpd; multifunctional 2-oxoglutarate metabolism enzyme: odhA (CAPP_04530).
- L-Glutamate <=> L-Glutamyl-tRNA(Glu). tRNA(Glu) + L-Glutamate + ATP <=> L-Glutamyl-tRNA(Glu) + Diphosphate + AMP (R05578, EC 6.1.1.17). Catalysed by glutamyl-tRNA synthetase: gltX1 (CAPP_00550), gltX2 (CAPP_05250).
- L-Glutamyl-tRNA(Glu) <=> (S)-4-Amino-5-oxopentanoate. L-Glutamyl-tRNA(Glu) + NADPH + H+ <=> (S)-4-Amino-5-oxopentanoate + tRNA(Glu) + NADP+ (R04109, EC 1.2.1.70). Catalysed by glutamyl-tRNA reductase: hemA (CAPP_01145).
- (S)-4-Amino-5-oxopentanoate <=> 5-Aminolevulinate. 5-Aminolevulinate <=> (S)-4-Amino-5-oxopentanoate (R02272, EC 5.4.3.8). Catalysed by glutamate-1-semialdehyde 2,1-aminomutase: hemL (CAPP_01215).
- 5-Aminolevulinate <=> Porphobilinogen. 2 5-Aminolevulinate <=> Porphobilinogen + 2 H2O (R00036, EC 4.2.1.24). Catalysed by porphobilinogen synthase: hemB (CAPP_01160).
- Porphobilinogen <=> Hydroxymethylbilane. 4 Porphobilinogen + H2O <=> Hydroxymethylbilane + 4 Ammonia (R00084, EC 2.5.1.61). Catalysed by hydroxymethylbilane synthase: hemC (CAPP_01150).
- Hydroxymethylbilane <=> Uroporphyrinogen III. Hydroxymethylbilane <=> Uroporphyrinogen III + H2O (R03165, EC 4.2.1.75). Catalysed by uroporphyrinogen III methyltransferase / synthase: nasF (CAPP_01155).
- Uroporphyrinogen III <=> Precorrin 2. 2 S-Adenosyl-L-methionine + Uroporphyrinogen III <=> 2 S-Adenosyl-L-homocysteine + Precorrin 2 (R03194, EC 2.1.1.107). Catalysed by uroporphyrin-III C-methyltransferase: sumT (CAPP_07320); uroporphyrinogen III methyltransferase / synthase: nasF.
- Isocitrate <=> Glyoxylate. Isocitrate <=> Succinate + Glyoxylate (R00479, EC 4.1.3.1). Catalysed by isocitrate/methylisocitrate lyase: aceA.
- 3-Phospho-D-glycerate <=> 3-Phosphonooxypyruvate. 3-Phospho-D-glycerate + NAD+ <=> 3-Phosphonooxypyruvate + NADH + H+ (R01513, EC 1.1.1.95). Catalysed by D-3-phosphoglycerate dehydrogenase / 2-oxoglutarate reductase: serA (CAPP_05210).
- D-Fructose 6-phosphate <=> D-Erythrose 4-phosphate. D-Fructose 6-phosphate + Orthophosphate <=> Acetyl phosphate + D-Erythrose 4-phosphate + H2O (R00761, EC 4.1.2.22). Catalysed by xylulose-5-phosphate/fructose-6-phosphate phosphoketolase: xpkA (CAPP_04080).
- D-Fructose 6-phosphate <=> D-Fructose 1,6-bisphosphate. Diphosphate + D-Fructose 6-phosphate <=> Orthophosphate + D-Fructose 1,6-bisphosphate (R00764, EC 2.7.1.90). Catalysed by ATP-dependent phosphofructokinase / diphosphate-dependent phosphofructokinase: pfkA.
- D-Ribose 5-phosphate <=> 5-Phospho-alpha-D-ribose 1-diphosphate. ATP + D-Ribose 5-phosphate <=> AMP + 5-Phospho-alpha-D-ribose 1-diphosphate (R01049, EC 2.7.6.1). Catalysed by ribose-phosphate pyrophosphokinase: prs (CAPP_03815).
- L-Serine <=> O-Acetyl-L-serine. L-Serine + Acetyl-CoA <=> O-Acetyl-L-serine + CoA (R00586, EC 2.3.1.30). Catalysed by serine O-acetyltransferase: cysE (CAPP_09430).
- Hydrogen sulfide + O-Acetyl-L-serine <=> Acetate + L-Cysteine. O-Acetyl-L-serine + Hydrogen sulfide <=> L-Cysteine + Acetate (R00897, EC 2.5.1.47). Catalysed by cysteine synthase: cysK1 (CAPP_09425).
- L-Serine <=> 5,10-Methylenetetrahydromethanopterin. L-Serine + 5,6,7,8-Tetrahydromethanopterin <=> 5,10-Methylenetetrahydromethanopterin + Glycine + H2O (R09099, EC 2.1.2.1). Catalysed by glycine hydroxymethyltransferase: glyA1.
- 2-Phospho-D-glycerate <=> 3-Phospho-D-glycerate (R01518, EC 5.4.2.11). Catalysed by 2,3-bisphosphoglycerate-dependent phosphoglycerate mutase: gpmA (CAPP_01090).
- alpha-D-Glucose 6-phosphate <=> beta-D-Fructose 6-phosphate (R02740, EC 5.3.1.9). Catalysed by glucose-6-phosphate isomerase: pgi.
- L-Aspartate 4-semialdehyde <=> (2S,4S)-4-Hydroxy-2,3,4,5-tetrahydrodipicolinate. L-Aspartate 4-semialdehyde + Pyruvate <=> (2S,4S)-4-Hydroxy-2,3,4,5-tetrahydrodipicolinate + H2O (R10147, EC 4.3.3.7). Catalysed by 4-hydroxy-tetrahydrodipicolinate synthase: dapA (CAPP_07170).
- 3-Hydroxypimeloyl-CoA <=> 3-Oxopimeloyl-CoA. 3-Hydroxypimeloyl-CoA + NAD+ <=> 3-Oxopimeloyl-CoA + NADH + H+ (R05305, EC 1.1.1.35). Catalysed by 3-hydroxyacyl-CoA dehydrogenase: fadN.
- Urea <=> HCO3- + Ammonia. Urea + 2 H2O <=> HCO3- + 2 Ammonia (R13420, EC 3.5.1.5). Catalysed by urease subunit alpha: ureC (CAPP_03250); urease subunit beta: ureB (CAPP_03245); urease subunit gamma: ureA (CAPP_03240).
- Ammonia <=> L-Glutamine. ATP + L-Glutamate + Ammonia <=> ADP + Orthophosphate + L-Glutamine (R00253, EC 6.3.1.2). Catalysed by glutamine synthetase: glnA1 (CAPP_08155), glnA2 (CAPP_08220).
- Acrylic acid <=> Acrylamide. Acrylic acid + Ammonia <=> Acrylamide + H2O (R05551, EC 3.5.1.4). Catalysed by amidase: fmdA (CAPP_00655).
- 3'-Phosphoadenylyl sulfate <=> Adenylyl sulfate. 3'-Phosphoadenylyl sulfate + H2O <=> Adenylyl sulfate + Orthophosphate (R00508, EC 3.1.3.7). Catalysed by 3'(2'), 5'-bisphosphate nucleotidase: cysQ (CAPP_03355); bifunctional oligoribonuclease and PAP phosphatase NrnA: nrnA (CAPP_07245).
- O-Succinyl-L-homoserine + Hydrogen sulfide <=> L-Homocysteine + Succinate (R01288, EC 2.5.1.48). Catalysed by cystathionine gamma-synthase: metB (CAPP_09065).
- Thiosulfate <=> Sulfite. Thiosulfate + Cyanide ion <=> Sulfite + Thiocyanate (R01931, EC 2.8.1.1). Catalysed by thiosulfate/3-mercaptopyruvate sulfurtransferase: sseA1 (CAPP_02210), sseA2 (CAPP_10190).
- D-Glucose 1-phosphate <=> UDP-glucose. UTP + D-Glucose 1-phosphate <=> Diphosphate + UDP-glucose (R00289, EC 2.7.7.9). Catalysed by UTP--glucose-1-phosphate uridylyltransferase: gtaB (CAPP_03520).
- UDP-glucose <=> UDP-glucuronate. UDP-glucose + H2O + 2 NAD+ <=> UDP-glucuronate + 2 NADH + 2 H+ (R00286, EC 1.1.1.22). Catalysed by UDPglucose 6-dehydrogenase: tuaD (CAPP_10400).
- O-Phospho-L-serine <=> L-Serine. O-Phospho-L-serine + H2O <=> L-Serine + Orthophosphate (R00582, EC 3.1.3.3). Catalysed by phosphoserine phosphatase: serB3 (CAPP_09310).
- Ethanol <=> Acetaldehyde. Ethanol + NAD+ <=> Acetaldehyde + NADH + H+ (R00754, EC 1.1.1.1). Catalysed by alcohol dehydrogenase, propanol-preferring: adh2 (CAPP_10200).
- D-Fructose 1-phosphate <=> Glycerone phosphate. D-Fructose 1-phosphate <=> Glycerone phosphate + D-Glyceraldehyde (R02568, EC 4.1.2.13). Catalysed by fructose-bisphosphate aldolase, class I: fda; fructose-bisphosphate aldolase, class II: fba.
- alpha-D-Glucose <=> beta-D-Glucose (R01602, EC 5.1.3.3). Catalysed by aldose 1-epimerase: galM (CAPP_01210).
- beta-D-Glucose <=> beta-D-Glucose 6-phosphate. ATP + beta-D-Glucose <=> ADP + beta-D-Glucose 6-phosphate (R01600, EC 2.7.1.2). Catalysed by glucokinase: glkA (CAPP_08000).
- beta-D-Glucose <=> beta-D-Glucose 6-phosphate. Polyphosphate + beta-D-Glucose <=> Polyphosphate + beta-D-Glucose 6-phosphate (R02187, EC 2.7.1.63). Catalysed by polyphosphate glucokinase: ppgK (CAPP_06905).
- alpha-D-Glucose <=> alpha-D-Glucose 6-phosphate. ATP + alpha-D-Glucose <=> ADP + alpha-D-Glucose 6-phosphate (R01786, EC 2.7.1.2). Catalysed by glucokinase: glkA.
- alpha-D-Glucose <=> alpha-D-Glucose 6-phosphate. Polyphosphate + alpha-D-Glucose <=> Polyphosphate + alpha-D-Glucose 6-phosphate (R02189, EC 2.7.1.63). Catalysed by polyphosphate glucokinase: ppgK.
- D-Glucose 1-phosphate <=> alpha-D-Glucose 6-phosphate (R00959, EC 5.4.2.2). Catalysed by phosphoglucomutase: pgm (CAPP_09375).
- Benzoyl phosphate <=> Benzoate. Benzoyl phosphate + H2O <=> Benzoate + Orthophosphate (R01421, EC 3.6.1.7). Catalysed by acylphosphatase: acyP (CAPP_07555).
- L-Homoserine <=> O-Phospho-L-homoserine. ATP + L-Homoserine <=> ADP + O-Phospho-L-homoserine (R01771, EC 2.7.1.39). Catalysed by homoserine kinase: thrB (CAPP_04860).
- O-Phospho-L-homoserine <=> L-Threonine. O-Phospho-L-homoserine + H2O <=> L-Threonine + Orthophosphate (R01466, EC 4.2.3.1). Catalysed by threonine synthase: thrC (CAPP_08205).
- L-Homoserine <=> L-Aspartate 4-semialdehyde. L-Homoserine + NAD+ <=> L-Aspartate 4-semialdehyde + NADH + H+ (R01773, EC 1.1.1.3). Catalysed by homoserine dehydrogenase: hom (CAPP_04855).
- L-Homoserine <=> L-Aspartate 4-semialdehyde. L-Homoserine + NADP+ <=> L-Aspartate 4-semialdehyde + NADPH + H+ (R01775, EC 1.1.1.3). Catalysed by homoserine dehydrogenase: hom.
- L-Homoserine <=> O-Succinyl-L-homoserine. Succinyl-CoA + L-Homoserine <=> CoA + O-Succinyl-L-homoserine (R01777, EC 2.3.1.46). Catalysed by homoserine O-acetyltransferase/O-succinyltransferase: metX (CAPP_02070).
- (S)-Lactate <=> Pyruvate. (S)-Lactate + NAD+ <=> Pyruvate + NADH + H+ (R00703, EC 1.1.1.27). Catalysed by L-lactate dehydrogenase: ldhA (CAPP_01620).
- N-Succinyl-LL-2,6-diaminoheptanedioate <=> LL-2,6-Diaminoheptanedioate. N-Succinyl-LL-2,6-diaminoheptanedioate + H2O <=> Succinate + LL-2,6-Diaminoheptanedioate (R02734, EC 3.5.1.18). Catalysed by succinyl-diaminopimelate desuccinylase: dapE (CAPP_04440).
- LL-2,6-Diaminoheptanedioate <=> meso-2,6-Diaminoheptanedioate (R02735, EC 5.1.1.7). Catalysed by diaminopimelate epimerase: dapF (CAPP_07045).
- meso-2,6-Diaminoheptanedioate <=> L-Lysine. meso-2,6-Diaminoheptanedioate <=> L-Lysine + CO2 (R00451, EC 4.1.1.20). Catalysed by diaminopimelate decarboxylase: lysA1 (CAPP_04850).
- D-Fructose <=> D-Fructose 1-phosphate. Protein N(pi)-phospho-L-histidine + D-Fructose <=> Protein histidine + D-Fructose 1-phosphate (R03232, EC 2.7.1.202). Catalysed by fructose PTS system EIIBC or EIIC component: fruA (CAPP_07010).
- D-Allose 6-phosphate <=> D-Allulose 6-phosphate (R09030, EC 5.3.1.6). Catalysed by ribose 5-phosphate isomerase B: rpiB.
- O-Phospho-L-serine <=> 3-Phosphonooxypyruvate. O-Phospho-L-serine + 2-Oxoglutarate <=> 3-Phosphonooxypyruvate + L-Glutamate (R04173, EC 2.6.1.52). Catalysed by phosphoserine aminotransferase: serC (CAPP_03145).
- 2,3,4,5-Tetrahydrodipicolinate <=> (2S,4S)-4-Hydroxy-2,3,4,5-tetrahydrodipicolinate. 2,3,4,5-Tetrahydrodipicolinate + NAD+ + H2O <=> (2S,4S)-4-Hydroxy-2,3,4,5-tetrahydrodipicolinate + NADH + H+ (R04198, EC 1.17.1.8). Catalysed by 4-hydroxy-tetrahydrodipicolinate reductase: dapB (CAPP_07180).
- 2,3,4,5-Tetrahydrodipicolinate <=> (2S,4S)-4-Hydroxy-2,3,4,5-tetrahydrodipicolinate. 2,3,4,5-Tetrahydrodipicolinate + NADP+ + H2O <=> (2S,4S)-4-Hydroxy-2,3,4,5-tetrahydrodipicolinate + NADPH + H+ (R04199, EC 1.17.1.8). Catalysed by 4-hydroxy-tetrahydrodipicolinate reductase: dapB.
- 2,3,4,5-Tetrahydrodipicolinate <=> N-Succinyl-2-L-amino-6-oxoheptanedioate. Succinyl-CoA + 2,3,4,5-Tetrahydrodipicolinate + H2O <=> CoA + N-Succinyl-2-L-amino-6-oxoheptanedioate (R04365, EC 2.3.1.117). Catalysed by 2,3,4,5-tetrahydropyridine-2,6-dicarboxylate N-succinyltransferase: dapD1 (CAPP_04425), dapD2 (CAPP_04435).
- N-Succinyl-LL-2,6-diaminoheptanedioate <=> N-Succinyl-2-L-amino-6-oxoheptanedioate. N-Succinyl-LL-2,6-diaminoheptanedioate + 2-Oxoglutarate <=> N-Succinyl-2-L-amino-6-oxoheptanedioate + L-Glutamate (R04475, EC 2.6.1.17). Catalysed by acetylornithine/N-succinyldiaminopimelate aminotransferase: argD (CAPP_05675).
- trans-3-Chloro-2-propene-1-ol <=> trans-3-Chloroallyl aldehyde. trans-3-Chloro-2-propene-1-ol + NAD+ <=> trans-3-Chloroallyl aldehyde + NADH + H+ (R05233, EC 1.1.1.1). Catalysed by alcohol dehydrogenase, propanol-preferring: adh2.
- cis-3-Chloro-2-propene-1-ol <=> cis-3-Chloroallyl aldehyde. cis-3-Chloro-2-propene-1-ol + NAD+ <=> cis-3-Chloroallyl aldehyde + NADH + H+ (R05234, EC 1.1.1.1). Catalysed by alcohol dehydrogenase, propanol-preferring: adh2.
- 1-Hydroxymethylnaphthalene <=> 1-Naphthaldehyde. 1-Hydroxymethylnaphthalene + NAD+ <=> 1-Naphthaldehyde + NADH + H+ (R06917, EC 1.1.1.1). Catalysed by alcohol dehydrogenase, propanol-preferring: adh2.
- (2-Naphthyl)methanol <=> 2-Naphthaldehyde. (2-Naphthyl)methanol + NAD+ <=> 2-Naphthaldehyde + NADH + H+ (R06927, EC 1.1.1.1). Catalysed by alcohol dehydrogenase, propanol-preferring: adh2.
- 2-Phenylacetamide <=> Phenylacetic acid. 2-Phenylacetamide + H2O <=> Phenylacetic acid + Ammonia (R02540, EC 3.5.1.4). Catalysed by amidase: fmdA.
- Benzamide <=> Benzoate. Benzamide + H2O <=> Benzoate + Ammonia (R05590, EC 3.5.1.4). Catalysed by amidase: fmdA.

Name of this pathway: Microbial metabolism in diverse environments - Corynebacterium appendicis
KEGG pathway capp01120
Class: Pathway map

## Modules complete in this genome
- Pentose phosphate pathway (Pentose phosphate cycle) (M00004)
- Pentose phosphate pathway, oxidative phase, glucose-6P => ribulose-5P (M00006)
- Pentose phosphate pathway, non-oxidative phase, fructose-6P => ribose-5P (M00007)
- Phosphate acetyltransferase-acetate kinase pathway, acetyl-CoA => acetate (M00579)
- Methylcitrate cycle (M00982)
